GCA_900447045.1 (dienerlab/2026_strain_course): lactate fermentation to acetate, CO2 and hydrogen (Desulfovibrionales)
Organism: an organism or community that the file does not name
6 reactions and 4 genes.

1. ATP:acetate phosphotransferase, EC 2.7.2.1
   ATP + Acetate ⇌ ADP + Acetylphosphate  (cytosol)
   Genes: UAWH01000016_1_183 or UAWH01000016_1_83

2. acetyl-CoA:phosphate acetyltransferase, EC 2.3.1.8
   Phosphate + Acetyl-CoA ⇌ CoA + Acetylphosphate  (cytosol)
   Genes: UAWH01000014_1_103 or UAWH01000016_1_84

3. ATP:propanoate phosphotransferase, EC 2.7.2.15, 2.7.2.1
   ATP + Propionate ⇌ ADP + Propionyl phosphate  (cytosol)
   Genes: UAWH01000016_1_183 or UAWH01000016_1_83

4. pyruvate ferredoxin oxidoreductase, EC 1.2.7.1
   H+ + CO2 + Acetyl-CoA + 2 Reducedferredoxin ⇌ Pyruvate + CoA + 2 Oxidizedferredoxin  (cytosol)

5. PDH2, EC 1.2.7.1
   2 H+ + Pyruvate + CoA + FMN → CO2 + Acetyl-CoA + FMNH2  (cytosol)

6. 2-oxobutanoate:ferredoxin 2-oxidoreductase (CoA-propionylating), EC 1.2.7.1
   CoA + 2-Oxobutyrate + 2 Oxidizedferredoxin → H+ + CO2 + Propionyl-CoA + 2 Reducedferredoxin  (cytosol)

Genes: UAWH01000014_1_103, UAWH01000016_1_84, UAWH01000016_1_183, UAWH01000016_1_83